# Cardiolipin Biosynthesis CL(15:0/i-16:0/i-20:0/a-25:0) (SMP0301154, PW306797)

Organism: Mus musculus
Category: Metabolite Pathway / Metabolic
Propagated by homology from PW224826

## Description
Cardiolipin (CL) is an important component of the inner mitochondrial membrane where it constitutes about 20% of the total lipid composition. It is essential for the optimal function of numerous enzymes that are involved in mitochondrial energy metabolism (Wikipedia). Cardiolipin biosynthesis occurs mainly in the mitochondria, but there also exists an alternative synthesis route for CDP-diacylglycerol that takes place in the endoplasmic reticulum. This second route may supplement this pathway. All membrane-localized enzymes are coloured dark green in the image. First, dihydroxyacetone phosphate (or glycerone phosphate) from glycolysis is used by the cytosolic enzyme glycerol-3-phosphate dehydrogenase [NAD(+)] to synthesize sn-glycerol 3-phosphate. Second, the mitochondrial outer membrane enzyme glycerol-3-phosphate acyltransferase esterifies an acyl-group to the sn-1 position of sn-glycerol 3-phosphate to form 1-acyl-sn-glycerol 3-phosphate (lysophosphatidic acid or LPA). Third, the enzyme 1-acyl-sn-glycerol-3-phosphate acyltransferase converts LPA into phosphatidic acid (PA or 1,2-diacyl-sn-glycerol 3-phosphate) by esterifying an acyl-group to the sn-2 position of the glycerol backbone. PA is then transferred to the inner mitochondrial membrane to continue cardiolipin synthesis. Fourth, magnesium-dependent phosphatidate cytidylyltransferase catalyzes the conversion of PA into CDP-diacylglycerol. Fifth, CDP-diacylglycerol--glycerol-3-phosphate 3-phosphatidyltransferase synthesizes phosphatidylglycerophosphate (PGP). Sixth, phosphatidylglycerophosphatase and protein-tyrosine phosphatase dephosphorylates PGP to form phosphatidylglycerol (PG). Last, cardiolipin synthase catalyzes the synthesis of cardiolipin by transferring a phosphatidyl group from a second CDP-diacylglycerol to PG. It requires a divalent metal cation cofactor.

## Reactions among these elements
1. Dihydroxyacetone phosphate + NADH => Glycerol 3-phosphate + NAD; catalysed by Glycerol-3-phosphate dehydrogenase [NAD(+)], cytoplasmic (Gpd1)
2. CDP-DG(15:0/15:0) + Glycerol 3-phosphate => PGP(15:0/15:0) + Cytidine monophosphate; catalysed by CDP-diacylglycerol--glycerol-3-phosphate 3-phosphatidyltransferase, mitochondrial

## Proteins
Glycerol-3-phosphate dehydrogenase [NAD(+)], cytoplasmic (Gpd1, P13707); Glycerol-3-phosphate dehydrogenase [NAD(+)], cytoplasmic (Gpd1, Q5DTS5); 1-Acyl-sn-glycerol-3-phosphate acyltransferase epsilon (Agpat5, Q9D1E8); 1-acyl-sn-glycerol-3-phosphate acyltransferase epsilon (Agpat5, Q8CGN6); Phosphatidate cytidylyltransferase 2 (Cds2, Q99L43); Phosphatidate cytidylyltransferase 2 (Cds2, Q6NSU1); CDP-diacylglycerol--glycerol-3-phosphate 3-phosphatidyltransferase, mitochondrial (Pgs1, Q8BHF7); CDP-diacylglycerol--glycerol-3-phosphate 3-phosphatidyltransferase, mitochondrial (Pgs1, Q8R4R7); Phosphatidylglycerophosphatase and protein-tyrosine phosphatase 1 (Ptpmt1, Q66GT5); Phosphatidylglycerophosphatase and protein-tyrosine phosphatase 1 (Ptpmt1, Q9D622); Glycerol-3-phosphate acyltransferase; Cardiolipin synthase

## Genes in the diagram
Gpam, Crls1

## Metabolites
CDP-DG(15:0/15:0); Coenzyme A; Cytidine monophosphate; Cytidine triphosphate; Dihydroxyacetone phosphate; Glycerol 3-phosphate; Hydrogen Ion; LysoPA(15:0/0:0); NAD; NADH; Oleoyl-CoA; PA(15:0/15:0); PG(16:0/16:0); PGP(15:0/15:0); Phosphate; Pyrophosphate; Tetradecanoyl-CoA ; Water

## References
PMID 3027100, PMID 3755721, PMID 3015943, PMID 1721057, PMID 16682971, PMID 16141072